One subsystem of EMBL GEMs Ureaplasma parvum serovar 3 str ATCC 27815, a genome-scale metabolic model of Ureaplasma parvum serovar 3 str ATCC 27815: 4 reactions and 1 gene.
The model file names no subsystems; reactions are grouped by the subsystem or pathway that their identifiers have in BiGG, VMH, KEGG or MetaCyc, so a group may be only a fragment of its pathway.

- D-Erythrose 4-phosphate + H2O + Phosphoenolpyruvate => 2-Dehydro-3-deoxy-D-arabino-heptonate 7-phosphate + Phosphate in the cytosol. 3-deoxy-D-arabino-heptulosonate 7-phosphate synthetase (EC 2.5.1.54), no gene assigned.
- 2-Dehydro-3-deoxy-D-arabino-heptonate 7-phosphate => 3-Dehydroquinate + Phosphate in the cytosol. 3-dehydroquinate synthase (EC 4.2.3.4), no gene assigned.
- 3-Dehydroquinate => 3-Dehydroshikimate + H2O in the cytosol. 3-dehydroquinate dehydratase, irreversible (EC 4.2.1.10), encoded by WP_006688966.1.
- 3-Dehydroshikimate + H+ + NADPH <=> NADP+ + Shikimate in the cytosol. Shikimate dehydrogenase (EC 1.1.1.282), no gene assigned.

Subsystem: Tyrosine, Tryptophan, and Phenylalanine Metabolism